Metabolism of xenobiotics by cytochrome P450 in Cutibacterium acnes KPA171202
Subsystem of 267747.3 (emmamglass/PATHGENN), a genome-scale metabolic model of Cutibacterium acnes KPA171202. It holds 5 reactions and 6 genes.
The model file names no subsystems; reactions are grouped by the subsystem or pathway that their identifiers have in BiGG, VMH, KEGG or MetaCyc, so a group may be only a fragment of its pathway.
The model names genes by KEGG entries, such as wei:EQG49_11970. These are probably homologs, not this organism's own genes.

- Chloral hydrate + NADH + H+ ⇌ Trichloroethanol + H2O + NAD in the cytosol. Trichloroethanol:NAD+ oxidoreductase (EC 1.1.1.1), encoded by wei:EQG49_11970 or reh:H16_B1699 or pac:PPA0539 or msg:MSMEI_6651 or lbi:LEPBI_I3293.
- 6-[2,3-Dihydroxy-1-(hydroxymethyl)propyl]-1,2-dihydro-7-hydroxy-9-methoxy-cyclopenta[c][1]benzopyran-3,4-dione → 2 H+ + alpha-(1,2-Dihydroxyethyl)-1,2,3,4-tetrahydro-7-hydroxy-9-methoxy-3,4-dioxocyclopenta[c][1]benzopyran-6-acetaldehyde in the cytosol. R09415, encoded by mbj:KQ51_00727.
- alpha-(1,2-Dihydroxyethyl)-1,2,3,4-tetrahydro-7-hydroxy-9-methoxy-3,4-dioxocyclopenta[c][1]benzopyran-6-acetaldehyde → 2 H+ + Aflatoxin B1 dialdehyde in the cytosol. R09413, encoded by mbj:KQ51_00727.
- 6-[2,3-Dihydroxy-1-(hydroxymethyl)propyl]-1,2-dihydro-7-hydroxy-9-methoxy-cyclopenta[c][1]benzopyran-3,4-dione → 2 H+ + 1,2,3,4-Tetrahydro-alpha,7-dihydroxy-beta-(hydroxymethyl)-9-methoxy-3,4-dioxocyclopenta[c][1]benzopyran-6-propanal in the cytosol. R09414, encoded by mbj:KQ51_00727.
- 1,2,3,4-Tetrahydro-alpha,7-dihydroxy-beta-(hydroxymethyl)-9-methoxy-3,4-dioxocyclopenta[c][1]benzopyran-6-propanal → Aflatoxin B1 dialdehyde + 2 H+ in the cytosol. R09412, encoded by mbj:KQ51_00727.

Genes: wei:EQG49_11970, reh:H16_B1699, pac:PPA0539, msg:MSMEI_6651, lbi:LEPBI_I3293, mbj:KQ51_00727